# Fatty acid metabolism - Medicago truncatula (barrel medic)
KEGG pathway mtr01212
Organism: Medicago truncatula (barrel medic) (Eukaryotes > Plants > Eudicots > Pea family)
Projected from a reference pathway through KEGG orthologs, so not all of it need apply to this organism.
Class: Pathway map

## Fatty acid biosynthesis, elongation (module M00083, complete in this genome)
1) Acetyl-[acyl-carrier protein] + Malonyl-[acyl-carrier protein] => Acetoacetyl-[acp]. Acetyl-[acyl-carrier protein] + Malonyl-[acyl-carrier protein] <=> Acetoacetyl-[acp] + CO2 + Acyl-carrier protein (R04355, EC 2.3.1.179). Catalysed by 3-oxoacyl-[acyl-carrier-protein] synthase II: 11411851, 11446734, 25484188, 25485150, 25486549, 25502219.
2) Acetoacetyl-[acp] => (3R)-3-Hydroxybutanoyl-[acyl-carrier protein]. (3R)-3-Hydroxybutanoyl-[acyl-carrier protein] + NADP+ <=> Acetoacetyl-[acp] + NADPH + H+ (R04533, EC 1.1.1.100). Catalysed by 3-oxoacyl-[acyl-carrier protein] reductase: 11440405, 25484124, 25499093, 25499094.
3) (3R)-3-Hydroxybutanoyl-[acyl-carrier protein] => But-2-enoyl-[acyl-carrier protein]. (3R)-3-Hydroxybutanoyl-[acyl-carrier protein] <=> But-2-enoyl-[acyl-carrier protein] + H2O (R04428, EC 4.2.1.59). Catalysed by 3-hydroxyacyl-[acyl-carrier-protein] dehydratase: 11419786, 25493282.
4) But-2-enoyl-[acyl-carrier protein] => Butyryl-[acp]. Butyryl-[acp] + NAD+ <=> But-2-enoyl-[acyl-carrier protein] + NADH + H+ (R04429, EC 1.3.1.9). Catalysed by enoyl-[acyl-carrier protein] reductase I: 11446620, 25498181. Alternatively: Butyryl-[acp] + NADP+ <=> But-2-enoyl-[acyl-carrier protein] + NADPH + H+ (R04430, EC 1.3.1.10, 1.3.1.-). Catalysed by enoyl-[acyl-carrier protein] reductase I: 11446620, 25498181; mitochondrial enoyl-[acyl-carrier protein] reductase / trans-2-enoyl-CoA reductase: 11422155.
5) Butyryl-[acp] + Malonyl-[acyl-carrier protein] => 3-Oxohexanoyl-[acp]. Butyryl-[acp] + Malonyl-[acyl-carrier protein] <=> 3-Oxohexanoyl-[acp] + CO2 + Acyl-carrier protein (R04952, EC 2.3.1.179). Catalysed by 3-oxoacyl-[acyl-carrier-protein] synthase II: 11411851, 11446734, 25484188, 25485150, 25486549, 25502219.
6) 3-Oxohexanoyl-[acp] => (3R)-3-Hydroxyhexanoyl-[acyl-carrier protein]. (3R)-3-Hydroxyhexanoyl-[acyl-carrier protein] + NADP+ <=> 3-Oxohexanoyl-[acp] + NADPH + H+ (R04953, EC 1.1.1.100). Catalysed by 3-oxoacyl-[acyl-carrier protein] reductase: 11440405, 25484124, 25499093, 25499094.
7) (3R)-3-Hydroxyhexanoyl-[acyl-carrier protein] => trans-Hex-2-enoyl-[acp]. (3R)-3-Hydroxyhexanoyl-[acyl-carrier protein] <=> trans-Hex-2-enoyl-[acp] + H2O (R04954, EC 4.2.1.59). Catalysed by 3-hydroxyacyl-[acyl-carrier-protein] dehydratase: 11419786, 25493282.
8) trans-Hex-2-enoyl-[acp] => Hexanoyl-[acp]. Hexanoyl-[acp] + NAD+ <=> trans-Hex-2-enoyl-[acp] + NADH + H+ (R04955, EC 1.3.1.9). Catalysed by enoyl-[acyl-carrier protein] reductase I: 11446620, 25498181. Alternatively: Hexanoyl-[acp] + NADP+ <=> trans-Hex-2-enoyl-[acp] + NADPH + H+ (R04956, EC 1.3.1.10, 1.3.1.-). Catalysed by enoyl-[acyl-carrier protein] reductase I: 11446620, 25498181; mitochondrial enoyl-[acyl-carrier protein] reductase / trans-2-enoyl-CoA reductase: 11422155.
9) Hexanoyl-[acp] + Malonyl-[acyl-carrier protein] => 3-Oxooctanoyl-[acp]. Hexanoyl-[acp] + Malonyl-[acyl-carrier protein] <=> 3-Oxooctanoyl-[acp] + CO2 + Acyl-carrier protein (R04957, EC 2.3.1.179). Catalysed by 3-oxoacyl-[acyl-carrier-protein] synthase II: 11411851, 11446734, 25484188, 25485150, 25486549, 25502219.
10) 3-Oxooctanoyl-[acp] => (3R)-3-Hydroxyoctanoyl-[acyl-carrier protein]. (3R)-3-Hydroxyoctanoyl-[acyl-carrier protein] + NADP+ <=> 3-Oxooctanoyl-[acp] + NADPH + H+ (R04536, EC 1.1.1.100). Catalysed by 3-oxoacyl-[acyl-carrier protein] reductase: 11440405, 25484124, 25499093, 25499094.
11) (3R)-3-Hydroxyoctanoyl-[acyl-carrier protein] => trans-Oct-2-enoyl-[acp]. (3R)-3-Hydroxyoctanoyl-[acyl-carrier protein] <=> trans-Oct-2-enoyl-[acp] + H2O (R04537, EC 4.2.1.59). Catalysed by 3-hydroxyacyl-[acyl-carrier-protein] dehydratase: 11419786, 25493282.
12) trans-Oct-2-enoyl-[acp] => Octanoyl-[acp]. Octanoyl-[acp] + NAD+ <=> trans-Oct-2-enoyl-[acp] + NADH + H+ (R04958, EC 1.3.1.9). Catalysed by enoyl-[acyl-carrier protein] reductase I: 11446620, 25498181. Alternatively: Octanoyl-[acp] + NADP+ <=> trans-Oct-2-enoyl-[acp] + NADPH + H+ (R04959, EC 1.3.1.10, 1.3.1.-). Catalysed by enoyl-[acyl-carrier protein] reductase I: 11446620, 25498181; mitochondrial enoyl-[acyl-carrier protein] reductase / trans-2-enoyl-CoA reductase: 11422155.
13) Octanoyl-[acp] + Malonyl-[acyl-carrier protein] => 3-Oxodecanoyl-[acp]. Octanoyl-[acp] + Malonyl-[acyl-carrier protein] <=> 3-Oxodecanoyl-[acp] + CO2 + Acyl-carrier protein (R04960, EC 2.3.1.179). Catalysed by 3-oxoacyl-[acyl-carrier-protein] synthase II: 11411851, 11446734, 25484188, 25485150, 25486549, 25502219.
14) 3-Oxodecanoyl-[acp] => (3R)-3-Hydroxydecanoyl-[acyl-carrier protein]. (3R)-3-Hydroxydecanoyl-[acyl-carrier protein] + NADP+ <=> 3-Oxodecanoyl-[acp] + NADPH (R04534, EC 1.1.1.100). Catalysed by 3-oxoacyl-[acyl-carrier protein] reductase: 11440405, 25484124, 25499093, 25499094.
15) (3R)-3-Hydroxydecanoyl-[acyl-carrier protein] => trans-Dec-2-enoyl-[acp]. (3R)-3-Hydroxydecanoyl-[acyl-carrier protein] <=> trans-Dec-2-enoyl-[acp] + H2O (R04535, EC 4.2.1.59). Catalysed by 3-hydroxyacyl-[acyl-carrier-protein] dehydratase: 11419786, 25493282.
16) trans-Dec-2-enoyl-[acp] => Decanoyl-[acp]. Decanoyl-[acp] + NAD+ <=> trans-Dec-2-enoyl-[acp] + NADH + H+ (R04961, EC 1.3.1.9). Catalysed by enoyl-[acyl-carrier protein] reductase I: 11446620, 25498181. Alternatively: Decanoyl-[acp] + NADP+ <=> trans-Dec-2-enoyl-[acp] + NADPH + H+ (R04962, EC 1.3.1.10, 1.3.1.-). Catalysed by enoyl-[acyl-carrier protein] reductase I: 11446620, 25498181; mitochondrial enoyl-[acyl-carrier protein] reductase / trans-2-enoyl-CoA reductase: 11422155.
17) Decanoyl-[acp] + Malonyl-[acyl-carrier protein] => 3-Oxododecanoyl-[acp]. Decanoyl-[acp] + Malonyl-[acyl-carrier protein] <=> 3-Oxododecanoyl-[acp] + CO2 + Acyl-carrier protein (R04963, EC 2.3.1.179). Catalysed by 3-oxoacyl-[acyl-carrier-protein] synthase II: 11411851, 11446734, 25484188, 25485150, 25486549, 25502219.
18) 3-Oxododecanoyl-[acp] => (3R)-3-Hydroxydodecanoyl-[acyl-carrier protein]. (3R)-3-Hydroxydodecanoyl-[acyl-carrier protein] + NADP+ <=> 3-Oxododecanoyl-[acp] + NADPH + H+ (R04964, EC 1.1.1.100). Catalysed by 3-oxoacyl-[acyl-carrier protein] reductase: 11440405, 25484124, 25499093, 25499094.
19) (3R)-3-Hydroxydodecanoyl-[acyl-carrier protein] => trans-Dodec-2-enoyl-[acp]. (3R)-3-Hydroxydodecanoyl-[acyl-carrier protein] <=> trans-Dodec-2-enoyl-[acp] + H2O (R04965, EC 4.2.1.59). Catalysed by 3-hydroxyacyl-[acyl-carrier-protein] dehydratase: 11419786, 25493282.
20) trans-Dodec-2-enoyl-[acp] => Dodecanoyl-[acyl-carrier protein]. Dodecanoyl-[acyl-carrier protein] + NAD+ <=> trans-Dodec-2-enoyl-[acp] + NADH + H+ (R04724, EC 1.3.1.9). Catalysed by enoyl-[acyl-carrier protein] reductase I: 11446620, 25498181. Alternatively: Dodecanoyl-[acyl-carrier protein] + NADP+ <=> trans-Dodec-2-enoyl-[acp] + NADPH + H+ (R04725, EC 1.3.1.10, 1.3.1.-). Catalysed by enoyl-[acyl-carrier protein] reductase I: 11446620, 25498181; mitochondrial enoyl-[acyl-carrier protein] reductase / trans-2-enoyl-CoA reductase: 11422155.
21) Dodecanoyl-[acyl-carrier protein] + Malonyl-[acyl-carrier protein] => 3-Oxotetradecanoyl-[acp]. Dodecanoyl-[acyl-carrier protein] + Malonyl-[acyl-carrier protein] <=> 3-Oxotetradecanoyl-[acp] + CO2 + Acyl-carrier protein (R04726, EC 2.3.1.179). Catalysed by 3-oxoacyl-[acyl-carrier-protein] synthase II: 11411851, 11446734, 25484188, 25485150, 25486549, 25502219.
22) 3-Oxotetradecanoyl-[acp] => (3R)-3-Hydroxytetradecanoyl-[acyl-carrier protein]. (3R)-3-Hydroxytetradecanoyl-[acyl-carrier protein] + NADP+ <=> 3-Oxotetradecanoyl-[acp] + NADPH + H+ (R04566, EC 1.1.1.100). Catalysed by 3-oxoacyl-[acyl-carrier protein] reductase: 11440405, 25484124, 25499093, 25499094.
23) (3R)-3-Hydroxytetradecanoyl-[acyl-carrier protein] => trans-Tetradec-2-enoyl-[acp]. (3R)-3-Hydroxytetradecanoyl-[acyl-carrier protein] <=> trans-Tetradec-2-enoyl-[acp] + H2O (R04568, EC 4.2.1.59). Catalysed by 3-hydroxyacyl-[acyl-carrier-protein] dehydratase: 11419786, 25493282.
24) trans-Tetradec-2-enoyl-[acp] => Tetradecanoyl-[acp]. Tetradecanoyl-[acp] + NAD+ <=> trans-Tetradec-2-enoyl-[acp] + NADH + H+ (R04966, EC 1.3.1.9). Catalysed by enoyl-[acyl-carrier protein] reductase I: 11446620, 25498181. Alternatively: Tetradecanoyl-[acp] + NADP+ <=> trans-Tetradec-2-enoyl-[acp] + NADPH + H+ (R04967, EC 1.3.1.10, 1.3.1.-). Catalysed by enoyl-[acyl-carrier protein] reductase I: 11446620, 25498181; mitochondrial enoyl-[acyl-carrier protein] reductase / trans-2-enoyl-CoA reductase: 11422155.
25) Tetradecanoyl-[acp] + Malonyl-[acyl-carrier protein] => 3-Oxohexadecanoyl-[acp]. Tetradecanoyl-[acp] + Malonyl-[acyl-carrier protein] <=> 3-Oxohexadecanoyl-[acp] + CO2 + Acyl-carrier protein (R04968, EC 2.3.1.179). Catalysed by 3-oxoacyl-[acyl-carrier-protein] synthase II: 11411851, 11446734, 25484188, 25485150, 25486549, 25502219.
26) 3-Oxohexadecanoyl-[acp] => (3R)-3-Hydroxypalmitoyl-[acyl-carrier protein]. (3R)-3-Hydroxypalmitoyl-[acyl-carrier protein] + NADP+ <=> 3-Oxohexadecanoyl-[acp] + NADPH + H+ (R04543, EC 1.1.1.100). Catalysed by 3-oxoacyl-[acyl-carrier protein] reductase: 11440405, 25484124, 25499093, 25499094.
27) (3R)-3-Hydroxypalmitoyl-[acyl-carrier protein] => trans-Hexadec-2-enoyl-[acp]. (3R)-3-Hydroxypalmitoyl-[acyl-carrier protein] <=> trans-Hexadec-2-enoyl-[acp] + H2O (R04544, EC 4.2.1.59). Catalysed by 3-hydroxyacyl-[acyl-carrier-protein] dehydratase: 11419786, 25493282.
28) trans-Hexadec-2-enoyl-[acp] => Hexadecanoyl-[acp]. Hexadecanoyl-[acp] + NAD+ <=> trans-Hexadec-2-enoyl-[acp] + NADH + H+ (R04969, EC 1.3.1.9). Catalysed by enoyl-[acyl-carrier protein] reductase I: 11446620, 25498181. Alternatively: Hexadecanoyl-[acp] + NADP+ <=> trans-Hexadec-2-enoyl-[acp] + NADPH + H+ (R04970, EC 1.3.1.10, 1.3.1.-). Catalysed by enoyl-[acyl-carrier protein] reductase I: 11446620, 25498181; mitochondrial enoyl-[acyl-carrier protein] reductase / trans-2-enoyl-CoA reductase: 11422155.

## beta-Oxidation (module M00087, complete in this genome)
1) Palmitoyl-CoA => trans-Hexadec-2-enoyl-CoA. Palmitoyl-CoA + FAD <=> trans-Hexadec-2-enoyl-CoA + FADH2 (R01279, EC 1.3.3.6, 1.3.8.7). Catalysed by acyl-CoA oxidase: 11407818, 11435602, 11443699, 25498770, 25501936; acyl-CoA dehydrogenase: 25488070.
2) trans-Hexadec-2-enoyl-CoA <=> (S)-3-Hydroxyhexadecanoyl-CoA. (S)-3-Hydroxyhexadecanoyl-CoA <=> trans-Hexadec-2-enoyl-CoA + H2O (R04738, EC 4.2.1.17). Catalysed by enoyl-CoA hydratase: 11418333; enoyl-CoA hydratase/3-hydroxyacyl-CoA dehydrogenase: 11419352, 11435682, 25488097.
3) (S)-3-Hydroxyhexadecanoyl-CoA <=> 3-Oxopalmitoyl-CoA. (S)-3-Hydroxyhexadecanoyl-CoA + NAD+ <=> 3-Oxopalmitoyl-CoA + NADH + H+ (R04737, EC 1.1.1.211, 1.1.1.35). Catalysed by enoyl-CoA hydratase/3-hydroxyacyl-CoA dehydrogenase: 11419352, 11435682, 25488097.
4) 3-Oxopalmitoyl-CoA <=> Tetradecanoyl-CoA + Acetyl-CoA. Tetradecanoyl-CoA + Acetyl-CoA <=> CoA + 3-Oxopalmitoyl-CoA (R03991, EC 2.3.1.16). Catalysed by acetyl-CoA acyltransferase 1: 11417930, 25483109.
5) Tetradecanoyl-CoA => trans-Tetradec-2-enoyl-CoA. Tetradecanoyl-CoA + FAD <=> trans-Tetradec-2-enoyl-CoA + FADH2 (R03990, EC 1.3.3.6, 1.3.8.7). Catalysed by acyl-CoA oxidase: 11407818, 11435602, 11443699, 25498770, 25501936; acyl-CoA dehydrogenase: 25488070.
6) trans-Tetradec-2-enoyl-CoA <=> (S)-3-Hydroxytetradecanoyl-CoA. (S)-3-Hydroxytetradecanoyl-CoA <=> trans-Tetradec-2-enoyl-CoA + H2O (R04740, EC 4.2.1.17). Catalysed by enoyl-CoA hydratase: 11418333; enoyl-CoA hydratase/3-hydroxyacyl-CoA dehydrogenase: 11419352, 11435682, 25488097.
7) (S)-3-Hydroxytetradecanoyl-CoA <=> 3-Oxotetradecanoyl-CoA. (S)-3-Hydroxytetradecanoyl-CoA + NAD+ <=> 3-Oxotetradecanoyl-CoA + NADH (R04739, EC 1.1.1.211, 1.1.1.35). Catalysed by enoyl-CoA hydratase/3-hydroxyacyl-CoA dehydrogenase: 11419352, 11435682, 25488097.
8) 3-Oxotetradecanoyl-CoA <=> Lauroyl-CoA + Acetyl-CoA. Lauroyl-CoA + Acetyl-CoA <=> CoA + 3-Oxotetradecanoyl-CoA (R03858, EC 2.3.1.16). Catalysed by acetyl-CoA acyltransferase 1: 11417930, 25483109.
9) Lauroyl-CoA => 2-trans-Dodecenoyl-CoA. Lauroyl-CoA + FAD <=> 2-trans-Dodecenoyl-CoA + FADH2 (R03857, EC 1.3.3.6, 1.3.8.7). Catalysed by acyl-CoA oxidase: 11407818, 11435602, 11443699, 25498770, 25501936; acyl-CoA dehydrogenase: 25488070.
10) 2-trans-Dodecenoyl-CoA <=> (S)-3-Hydroxydodecanoyl-CoA. (S)-3-Hydroxydodecanoyl-CoA <=> 2-trans-Dodecenoyl-CoA + H2O (R04170, EC 4.2.1.17). Catalysed by enoyl-CoA hydratase: 11418333; enoyl-CoA hydratase/3-hydroxyacyl-CoA dehydrogenase: 11419352, 11435682, 25488097.
11) (S)-3-Hydroxydodecanoyl-CoA <=> 3-Oxododecanoyl-CoA. (S)-3-Hydroxydodecanoyl-CoA + NAD+ <=> 3-Oxododecanoyl-CoA + NADH + H+ (R04741, EC 1.1.1.211, 1.1.1.35). Catalysed by enoyl-CoA hydratase/3-hydroxyacyl-CoA dehydrogenase: 11419352, 11435682, 25488097.
12) 3-Oxododecanoyl-CoA <=> Decanoyl-CoA + Acetyl-CoA. Decanoyl-CoA + Acetyl-CoA <=> CoA + 3-Oxododecanoyl-CoA (R04742, EC 2.3.1.16). Catalysed by acetyl-CoA acyltransferase 1: 11417930, 25483109.
13) Decanoyl-CoA => trans-Dec-2-enoyl-CoA. Decanoyl-CoA + FAD <=> trans-Dec-2-enoyl-CoA + FADH2 (R04754, EC 1.3.3.6, 1.3.8.7). Catalysed by acyl-CoA oxidase: 11407818, 11435602, 11443699, 25498770, 25501936; acyl-CoA dehydrogenase: 25488070.
14) trans-Dec-2-enoyl-CoA <=> (S)-Hydroxydecanoyl-CoA. (S)-Hydroxydecanoyl-CoA <=> trans-Dec-2-enoyl-CoA + H2O (R04744, EC 4.2.1.17). Catalysed by enoyl-CoA hydratase: 11418333; enoyl-CoA hydratase/3-hydroxyacyl-CoA dehydrogenase: 11419352, 11435682, 25488097.
15) (S)-Hydroxydecanoyl-CoA <=> 3-Oxodecanoyl-CoA. (S)-Hydroxydecanoyl-CoA + NAD+ <=> 3-Oxodecanoyl-CoA + NADH + H+ (R04743, EC 1.1.1.211, 1.1.1.35). Catalysed by enoyl-CoA hydratase/3-hydroxyacyl-CoA dehydrogenase: 11419352, 11435682, 25488097.
16) 3-Oxodecanoyl-CoA <=> Octanoyl-CoA + Acetyl-CoA. Octanoyl-CoA + Acetyl-CoA <=> CoA + 3-Oxodecanoyl-CoA (R03778, EC 2.3.1.16). Catalysed by acetyl-CoA acyltransferase 1: 11417930, 25483109.
17) Octanoyl-CoA => trans-Oct-2-enoyl-CoA. Octanoyl-CoA + FAD <=> trans-Oct-2-enoyl-CoA + FADH2 (R03777, EC 1.3.3.6, 1.3.8.7). Catalysed by acyl-CoA oxidase: 11407818, 11435602, 11443699, 25498770, 25501936; acyl-CoA dehydrogenase: 25488070.
18) trans-Oct-2-enoyl-CoA <=> (S)-3-Hydroxyoctanoyl-CoA. (S)-3-Hydroxyoctanoyl-CoA <=> trans-Oct-2-enoyl-CoA + H2O (R04746, EC 4.2.1.17). Catalysed by enoyl-CoA hydratase: 11418333; enoyl-CoA hydratase/3-hydroxyacyl-CoA dehydrogenase: 11419352, 11435682, 25488097.
19) (S)-3-Hydroxyoctanoyl-CoA <=> 3-Oxooctanoyl-CoA. (S)-3-Hydroxyoctanoyl-CoA + NAD+ <=> 3-Oxooctanoyl-CoA + NADH + H+ (R04745, EC 1.1.1.211, 1.1.1.35). Catalysed by enoyl-CoA hydratase/3-hydroxyacyl-CoA dehydrogenase: 11419352, 11435682, 25488097.
20) 3-Oxooctanoyl-CoA <=> Hexanoyl-CoA + Acetyl-CoA. Hexanoyl-CoA + Acetyl-CoA <=> CoA + 3-Oxooctanoyl-CoA (R04747, EC 2.3.1.16). Catalysed by acetyl-CoA acyltransferase 1: 11417930, 25483109.
21) Hexanoyl-CoA => trans-Hex-2-enoyl-CoA. Hexanoyl-CoA + FAD <=> trans-Hex-2-enoyl-CoA + FADH2 (R04751, EC 1.3.3.6, 1.3.8.7). Catalysed by acyl-CoA oxidase: 11407818, 11435602, 11443699, 25498770, 25501936; acyl-CoA dehydrogenase: 25488070.
22) trans-Hex-2-enoyl-CoA <=> (S)-Hydroxyhexanoyl-CoA. (S)-Hydroxyhexanoyl-CoA <=> trans-Hex-2-enoyl-CoA + H2O (R04749, EC 4.2.1.17). Catalysed by enoyl-CoA hydratase: 11418333; enoyl-CoA hydratase/3-hydroxyacyl-CoA dehydrogenase: 11419352, 11435682, 25488097.
23) (S)-Hydroxyhexanoyl-CoA <=> 3-Oxohexanoyl-CoA. (S)-Hydroxyhexanoyl-CoA + NAD+ <=> 3-Oxohexanoyl-CoA + NADH + H+ (R04748, EC 1.1.1.211, 1.1.1.35). Catalysed by enoyl-CoA hydratase/3-hydroxyacyl-CoA dehydrogenase: 11419352, 11435682, 25488097.
24) 3-Oxohexanoyl-CoA <=> Butanoyl-CoA + Acetyl-CoA. Acetyl-CoA + Butanoyl-CoA <=> CoA + 3-Oxohexanoyl-CoA (R01177, EC 2.3.1.16, 2.3.1.9). Catalysed by acetyl-CoA C-acetyltransferase: 11424070, 25481093, 25494326; acetyl-CoA acyltransferase 1: 11417930, 25483109.
25) Butanoyl-CoA <=> Crotonoyl-CoA. Butanoyl-CoA + FAD <=> FADH2 + Crotonoyl-CoA (R01175, EC 1.3.3.6, 1.3.8.7). Catalysed by acyl-CoA oxidase: 11407818, 11435602, 11443699, 25498770, 25501936; acyl-CoA dehydrogenase: 25488070.
26) Crotonoyl-CoA <=> (S)-3-Hydroxybutanoyl-CoA. (S)-3-Hydroxybutanoyl-CoA <=> Crotonoyl-CoA + H2O (R03026, EC 4.2.1.17). Catalysed by enoyl-CoA hydratase: 11418333; enoyl-CoA hydratase/3-hydroxyacyl-CoA dehydrogenase: 11419352, 11435682, 25488097.
27) (S)-3-Hydroxybutanoyl-CoA <=> Acetoacetyl-CoA. (S)-3-Hydroxybutanoyl-CoA + NAD+ <=> Acetoacetyl-CoA + NADH + H+ (R01975, EC 1.1.1.35). Catalysed by enoyl-CoA hydratase/3-hydroxyacyl-CoA dehydrogenase: 11419352, 11435682, 25488097.
28) Acetoacetyl-CoA <=> Acetyl-CoA. 2 Acetyl-CoA <=> CoA + Acetoacetyl-CoA (R00238, EC 2.3.1.16, 2.3.1.9). Catalysed by acetyl-CoA C-acetyltransferase: 11424070, 25481093, 25494326; acetyl-CoA acyltransferase 1: 11417930, 25483109.

## Fatty acid biosynthesis, initiation (module M00082, complete in this genome)
1) Acetyl-CoA => Malonyl-CoA. ATP + Acetyl-CoA + HCO3- <=> ADP + Orthophosphate + Malonyl-CoA (R00742, EC 6.4.1.2). Catalysed by acetyl-CoA carboxylase, biotin carboxylase subunit: 11442175; acetyl-CoA carboxylase carboxyl transferase subunit alpha: 25498718; acetyl-CoA carboxylase biotin carboxyl carrier protein: 11414487, 11420469, 11442359; acetyl-CoA carboxylase / biotin carboxylase 1: 25489411, 25489412.
2) Malonyl-CoA => Malonyl-[acyl-carrier protein]. Malonyl-CoA + Acyl-carrier protein <=> CoA + Malonyl-[acyl-carrier protein] (R01626, EC 2.3.1.39). Catalysed by [acyl-carrier-protein] S-malonyltransferase: 11405229.
3) From the substrate of step 1: Acetyl-CoA => Acetyl-[acyl-carrier protein]. Reaction R01624. No gene is listed for this step.
4) Acetyl-[acyl-carrier protein] + Malonyl-[acyl-carrier protein] => Acetoacetyl-[acp]. Reaction R04355 (11411851, 11446734, 25484188, 25485150, 25486549, 25502219), as in step 1 of module M00083.
Alternative to steps 3-4: Acetyl-CoA + Malonyl-[acyl-carrier protein] => Acetoacetyl-[acp]. Acetyl-CoA + Malonyl-[acyl-carrier protein] <=> Acetoacetyl-[acp] + CoA + CO2 (R10707, EC 2.3.1.180). Catalysed by 3-oxoacyl-[acyl-carrier-protein] synthase III: 11423734, 25487983.

## beta-Oxidation, peroxisome, VLCFA (module M00861, partly present)
1) (6Z,9Z,12Z,15Z,18Z,21Z)-Tetracosahexaenoyl-CoA => (2E,6Z,9Z,12Z,15Z,18Z,21Z)-Tetracosaheptaenoyl-CoA. (6Z,9Z,12Z,15Z,18Z,21Z)-Tetracosahexaenoyl-CoA + Oxygen <=> (2E,6Z,9Z,12Z,15Z,18Z,21Z)-Tetracosaheptaenoyl-CoA + Hydrogen peroxide (R07934, EC 1.3.3.6). Catalysed by acyl-CoA oxidase: 11407818, 11435602, 11443699, 25498770, 25501936.
2) (2E,6Z,9Z,12Z,15Z,18Z,21Z)-Tetracosaheptaenoyl-CoA => (3R,6Z,9Z,12Z,15Z,18Z,21Z)-3-Hydroxytetracosahexaenoyl-CoA. Reaction R07935. No gene is listed for this step.
3) (3R,6Z,9Z,12Z,15Z,18Z,21Z)-3-Hydroxytetracosahexaenoyl-CoA => (6Z,9Z,12Z,15Z,18Z,21Z)-3-Oxotetracosahexaenoyl-CoA. Reaction R07936. No gene is listed for this step.
4) (6Z,9Z,12Z,15Z,18Z,21Z)-3-Oxotetracosahexaenoyl-CoA => (4Z,7Z,10Z,13Z,16Z,19Z)-Docosahexaenoyl-CoA. (4Z,7Z,10Z,13Z,16Z,19Z)-Docosahexaenoyl-CoA + Acetyl-CoA <=> CoA + (6Z,9Z,12Z,15Z,18Z,21Z)-3-Oxotetracosahexaenoyl-CoA (R07937, EC 2.3.1.16). Catalysed by acetyl-CoA acyltransferase 1: 11417930, 25483109.
5) New starting compound: (6Z,9Z,12Z,15Z,18Z)-Tetracosapentaenoyl-CoA => (2E,6Z,9Z,12Z,15Z,18Z)-Tetracosahexaenoyl-CoA. (6Z,9Z,12Z,15Z,18Z)-Tetracosapentaenoyl-CoA + Oxygen <=> (2E,6Z,9Z,12Z,15Z,18Z)-Tetracosahexaenoyl-CoA + Hydrogen peroxide (R07950, EC 1.3.3.6). Catalysed by acyl-CoA oxidase: 11407818, 11435602, 11443699, 25498770, 25501936.
6) (2E,6Z,9Z,12Z,15Z,18Z)-Tetracosahexaenoyl-CoA => (3R,6Z,9Z,12Z,15Z,18Z)-3-Hydroxytetracosapentaenoyl-CoA. Reaction R07951. No gene is listed for this step.
7) (3R,6Z,9Z,12Z,15Z,18Z)-3-Hydroxytetracosapentaenoyl-CoA => (6Z,9Z,12Z,15Z,18Z)-3-Oxotetracosapentaenoyl-CoA. Reaction R07952. No gene is listed for this step.
8) (6Z,9Z,12Z,15Z,18Z)-3-Oxotetracosapentaenoyl-CoA => (4Z,7Z,10Z,13Z,16Z)-Docosapentaenoyl-CoA. (4Z,7Z,10Z,13Z,16Z)-Docosapentaenoyl-CoA + Acetyl-CoA <=> CoA + (6Z,9Z,12Z,15Z,18Z)-3-Oxotetracosapentaenoyl-CoA (R07953, EC 2.3.1.16). Catalysed by acetyl-CoA acyltransferase 1: 11417930, 25483109.

## Further reactions
trans-Hex-2-enoyl-CoA => Hexanoyl-CoA. trans-Hex-2-enoyl-CoA + NADPH + H+ <=> Hexanoyl-CoA + NADP+ (R06985, EC 1.3.1.38). Catalysed by mitochondrial enoyl-[acyl-carrier protein] reductase / trans-2-enoyl-CoA reductase: 11422155.
trans-Oct-2-enoyl-CoA => Octanoyl-CoA. Octanoyl-CoA + NADP+ <=> trans-Oct-2-enoyl-CoA + NADPH + H+ (R03776, EC 1.3.1.38). Catalysed by mitochondrial enoyl-[acyl-carrier protein] reductase / trans-2-enoyl-CoA reductase: 11422155.
trans-Dec-2-enoyl-CoA => Decanoyl-CoA. Decanoyl-CoA + NADP+ <=> trans-Dec-2-enoyl-CoA + NADPH + H+ (R04753, EC 1.3.1.38). Catalysed by mitochondrial enoyl-[acyl-carrier protein] reductase / trans-2-enoyl-CoA reductase: 11422155.
2-trans-Dodecenoyl-CoA => Lauroyl-CoA. Lauroyl-CoA + NADP+ <=> 2-trans-Dodecenoyl-CoA + NADPH + H+ (R03856, EC 1.3.1.38). Catalysed by mitochondrial enoyl-[acyl-carrier protein] reductase / trans-2-enoyl-CoA reductase: 11422155.
trans-Tetradec-2-enoyl-CoA => Tetradecanoyl-CoA. Tetradecanoyl-CoA + NADP+ <=> trans-Tetradec-2-enoyl-CoA + NADPH + H+ (R03989, EC 1.3.1.38). Catalysed by mitochondrial enoyl-[acyl-carrier protein] reductase / trans-2-enoyl-CoA reductase: 11422155.
trans-Hexadec-2-enoyl-CoA => Palmitoyl-CoA. Palmitoyl-CoA + NADP+ <=> trans-Hexadec-2-enoyl-CoA + NADPH + H+ (R01278, EC 1.3.1.38). Catalysed by mitochondrial enoyl-[acyl-carrier protein] reductase / trans-2-enoyl-CoA reductase: 11422155.
Hexadecanoic acid => Palmitoyl-CoA. ATP + Hexadecanoic acid + CoA <=> AMP + Palmitoyl-CoA + Diphosphate (R01280, EC 6.2.1.3). Catalysed by long-chain-fatty-acid---CoA ligase: 11409239, 11410333, 11414801, 11419994, 11422879, 11426097, 11427214, 11429070, 11436555, 11437197, 11438515, 25482683, 25492683, 25502179.
Hexadecanoyl-[acp] => Hexadecanoic acid. Hexadecanoyl-[acp] + H2O <=> Acyl-carrier protein + Hexadecanoic acid (R01706, EC 3.1.2.14). Catalysed by fatty acyl-ACP thioesterase B: 112419006, 11419965, 11445423.
Hexadecanoyl-[acp] => 3-Oxostearoyl-[acp]. Hexadecanoyl-[acp] + Malonyl-[acyl-carrier protein] <=> 3-Oxostearoyl-[acp] + Acyl-carrier protein + CO2 (R07762, EC 2.3.1.179). Catalysed by 3-oxoacyl-[acyl-carrier-protein] synthase II: 11411851, 11446734, 25484188, 25485150, 25486549, 25502219.
3-Oxostearoyl-[acp] => (3R)-3-Hydroxyoctadecanoyl-[acyl-carrier protein]. 3-Oxostearoyl-[acp] + NADPH + H+ <=> (3R)-3-Hydroxyoctadecanoyl-[acyl-carrier protein] + NADP+ (R07763, EC 1.1.1.100). Catalysed by 3-oxoacyl-[acyl-carrier protein] reductase: 11440405, 25484124, 25499093, 25499094.
(3R)-3-Hydroxyoctadecanoyl-[acyl-carrier protein] => (2E)-Octadecenoyl-[acp]. (3R)-3-Hydroxyoctadecanoyl-[acyl-carrier protein] <=> (2E)-Octadecenoyl-[acp] + H2O (R07764, EC 2.3.1.-, 4.2.1.-). Catalysed by 3-hydroxyacyl-[acyl-carrier-protein] dehydratase: 11419786, 25493282.
(2E)-Octadecenoyl-[acp] => Octadecanoyl-[acyl-carrier protein]. (2E)-Octadecenoyl-[acp] + NADH + H+ <=> Octadecanoyl-[acyl-carrier protein] + NAD+ (R07765, EC 1.3.1.9). Catalysed by enoyl-[acyl-carrier protein] reductase I: 11446620, 25498181.
Links Octadecanoyl-[acyl-carrier protein] and Oleoyl-[acyl-carrier protein]. Octadecanoyl-[acyl-carrier protein] + 2 Reduced ferredoxin + Oxygen + 2 H+ <=> Oleoyl-[acyl-carrier protein] + 2 Oxidized ferredoxin + 2 H2O (R03370, EC 1.14.19.2). Catalysed by acyl-[acyl-carrier protein] desaturase: 11413317, 11413449, 11415358, 11422210, 11446234, 25482407, 25489755.
Palmitoyl-CoA => Hexadecanoic acid. Palmitoyl-CoA + H2O <=> CoA + Hexadecanoic acid (R01274, EC 3.1.2.22). Catalysed by palmitoyl-protein thioesterase: 11430135, 25497457.
3-Oxostearoyl-CoA => 3-Hydroxyoctadecanoyl-CoA. 3-Oxostearoyl-CoA + NADPH + H+ <=> 3-Hydroxyoctadecanoyl-CoA + NADP+ (R07759, EC 1.1.1.330). Catalysed by 17beta-estradiol 17-dehydrogenase / very-long-chain 3-oxoacyl-CoA reductase: 112420434, 11415003, 11418091, 25501816.
3-Hydroxyoctadecanoyl-CoA => (2E)-Octadecenoyl-CoA. 3-Hydroxyoctadecanoyl-CoA <=> (2E)-Octadecenoyl-CoA + H2O (R07760, EC 4.2.1.134). Catalysed by very-long-chain (3R)-3-hydroxyacyl-CoA dehydratase: 11406472, 25502888.
(2E)-Octadecenoyl-CoA => Stearoyl-CoA. (2E)-Octadecenoyl-CoA + NADPH + H+ <=> Stearoyl-CoA + NADP+ (R07761, EC 1.3.1.93). Catalysed by very-long-chain enoyl-CoA reductase: 11430621.
Links Oleoyl-CoA and Linoleoyl-CoA. Oleoyl-CoA + 2 Ferrocytochrome b5 + Oxygen + 2 H+ <=> Linoleoyl-CoA + 2 Ferricytochrome b5 + 2 H2O (R11043, EC 1.14.19.6). Catalysed by omega-6 fatty acid desaturase / acyl-lipid omega-6 desaturase (Delta-12 desaturase): 11444765, 25483518, 25485564.
Malonate => Malonyl-CoA. ATP + Malonate + CoA <=> AMP + Diphosphate + Malonyl-CoA (R12300, EC 6.2.1.76, 6.2.1.-). Catalysed by malonyl-CoA/methylmalonyl-CoA synthetase: 25491371, 25491411.

## Modules complete in this genome
beta-Oxidation, acyl-CoA synthesis (M00086)
Fatty acid elongation in endoplasmic reticulum (M00415)
Fatty acid biosynthesis, initiation (M00082)
Fatty acid biosynthesis, elongation (M00083)
beta-Oxidation (M00087)
